One subsystem of AGORA 1.03 Roseomonas mucosa ATCC BAA-692, a genome-scale metabolic model of Roseomonas mucosa ATCC BAA-692: 8 reactions and 15 genes.

- L-cysteinylglycine + H2O -> L-cysteine + Glycine in the cytosol. Alanyl Aminopeptidase (Cys-Gly) (EC 3.4.11.1, 3.4.11.2, 3.4.11.23), encoded by g.242544.CDS.722 or (g.242544.CDS.1200 or g.242544.CDS.1898) or g.242544.CDS.3492.
- ATP + L-cysteine + L-glutamate(1-) -> ADP + gamma-L-Glutamyl-L-cysteine + H+ + phosphate in the cytosol. Gamma-Glutamylcysteine Synthetase (EC 6.3.2.2), encoded by g.242544.CDS.3719.
- ATP + gamma-L-Glutamyl-L-cysteine + Glycine -> ADP + Reduced glutathione + H+ + phosphate in the cytosol. Glutathione Synthetase (EC 6.3.2.3), encoded by g.242544.CDS.3165.
- 2 Reduced glutathione + NADP+ <-> Oxidized glutathione + H+ + NADPH in the cytosol. glutathione disulfide reductase, encoded by g.242544.CDS.456.
- 5-oxoprolinate + ATP + 2 H2O -> ADP + L-glutamate(1-) + H+ + phosphate in the cytosol. 5-Oxoproline Amidohydrolase (ATP-Hydrolysing) (Ir), encoded by g.242544.CDS.2224.
- L-3-Cyanoalanine + L-glutamate(1-) + H+ <-> gamma-Glutamyl-beta-cyanoalanine + H2O in the cytosol. (5-Glutamyl)-peptide:amino-acid 5-glutamyltransferase, encoded by g.242544.CDS.3170 or g.242544.CDS.1712 or g.242544.CDS.1950 or g.242544.CDS.1545 or g.242544.CDS.3541 or g.242544.CDS.599 or g.242544.CDS.1231.
- L-3-Cyanoalanine + L-glutamate(1-) + 2 H+ -> gamma-Glutamyl-3-aminopropiononitrile + CO2 + H2O in the cytosol. (5-Glutamyl)-peptide:amino-acid 5-glutamyltransferase, encoded by g.242544.CDS.1545 or g.242544.CDS.3541 or g.242544.CDS.1950 or g.242544.CDS.1712 or g.242544.CDS.3170 or g.242544.CDS.1231 or g.242544.CDS.599.
- L-cysteinylglycine + L-glutamate(1-) -> Reduced glutathione + H2O in the cytosol. Gamma-glutamyltransferase, encoded by g.242544.CDS.1231 or g.242544.CDS.599 or g.242544.CDS.1712 or g.242544.CDS.1950 or g.242544.CDS.1545 or g.242544.CDS.3541 or g.242544.CDS.3170.

Subsystem: Glutathione metabolism